N-glycan degradation in Helicobacter pylori GAM201Ai
Subsystem of AGORA2 Helicobacter pylori GAM201Ai, a genome-scale metabolic model of Helicobacter pylori GAM201Ai, version 2.01. It holds 3 reactions and 3 genes.
Reactions are grouped by the subsystem they have in other AGORA2 strains.

reaction | equation | compartment | EC | gene rule | PMID
ANANBGANANT: CMP-N-acetylneuraminate:alpha-N-acetylneuraminyl-2,3-beta-D-galactoside alpha-2,8-N-acetylneuraminyltransferase | CMP-N-acetyl-beta-neuraminate(2-) + alpha-N-acetylneuraminosyl-(2->3)-beta-D-galactosyl-(1->4)-beta-D-glucosylceramide(1-) <-> CMP + GD3 + H+ | cytoplasm | - | HMPREF1403_RS09650 | -
ANANGAANT: CMP-N-acetylneuraminate:alpha-N-acetylneuraminyl-2,3-beta-D-galactoside alpha-2,8-N-acetylneuraminyltransferase | alpha-N-Acetylneuraminyl-2,3-beta-D-galactosyl-R + CMP-N-acetyl-beta-neuraminate(2-) <-> alpha-N-Acetylneuraminyl-2,8-alpha-N-acetylneuraminyl-2,3-beta-D- galactosyl-R + CMP + H+ | cytoplasm | - | HMPREF1403_RS09650 | -
GALGGT: UDP-alpha-D-galactose:D-galactosyl-(1->4)-beta-D-glucosyl-R 3-beta-galactosyltransferase | D-Galactosyl-1,4-beta-D-glucosyl-R + UDP-D-galactose(2-) <-> D-Galactosyl-1,3-beta-D-galactosyl-1,4-beta-D-glucosyl-R + H+ + UDP | cytoplasm | - | WP_001934416.1 or HMPREF1403_RS07265 | -

Genes: HMPREF1403_RS09650, WP_001934416.1, HMPREF1403_RS07265